iErom (maureencarey/paradigm): Reactions with no subsystem
Organism: an organism or community that the file does not name
15 reactions.

1. Glutaredoxin reductase, EC 1.8.4.2
   Glutaredoxin (oxidized) + 2 Reduced glutathione => Glutaredoxin (reduced) + Oxidized glutathione  (cytoplasm)

2. 4-Methyl-2-oxopentanoate:lipoamide oxidoreductase(decarboxylating and acceptor-2-methylpropanoylating), EC 1.2.4.4
   4-Methyl-2-oxopentanoate + H+ + Lipoamide => S-(3-Methylbutanoyl)-dihydrolipoamide + CO2  (cytoplasm)

3. protein aggregate reaction for biomass
   0.1364 L-Alanyl-tRNA(Ala) + 0.1349 L-Arginyl-tRNA(Arg) + 0.6245 L-Asparaginyl-tRNA(Asn) + 0.2994 L-Aspartyl-tRNA(Asp) + 0.0674 L-Cysteinyl-tRNA(Cys) + 0.1 N Formylmethionyl tRNA + 0.1353 L-Glutaminyl-tRNA(Gln) + 0.3505 L-Glutamyl-tRNA(Glu) + 0.1827 Glycyl-tRNA(Gly) + 0.1063 L-Histidyl-tRNA(His) + 0.3566 L-Isoleucyl-tRNA(Ile) + 0.3405 L-Leucyl-tRNA(Leu) + 0.5124 L-Lysine-tRNA (Lys) + 0.1019 L-Methionyl-tRNA (Met) + 0.1823 L-Phenylalanyl-tRNA(Phe) + 0.1085 L-Prolyl-tRNA(Pro) + 0.3055 L-Seryl-tRNA(Ser) + 0.2045 L-Threonyl-tRNA(Thr) + 0.02095 L-Tryptophanyl-tRNA(Trp) + 0.1379 L-Tyrosyl-tRNA(Tyr) + 0.203 L-Valyl-tRNA(Val) => protein  (cytoplasm)

4. dgl_prod3
   1 2 Diacyl sn glycerol ditetradecanoyl n C140 => diacyl - phosphatidylglycerol (total)  (cytoplasm)

5. lipid aggregate reaction for biomass
   diacyl - phosphatidylglycerol (total) => lipid  (cytoplasm)

6. dgl_prod6
   1 2 Diacyl sn glycerol dihexadec 9 enoyl n C161 => diacyl - phosphatidylglycerol (total)  (cytoplasm)

7. dgl_prod4
   1 2 Diacyl sn glycerol ditetradec 7 enoyl n C141 => diacyl - phosphatidylglycerol (total)  (cytoplasm)

8. dgl_prod1
   diacylglycerols (total) => diacyl - phosphatidylglycerol (total)  (cytoplasm)

9. dgl_prod7
   1 2 Diacyl sn glycerol dioctadecanoyl n C180 => diacyl - phosphatidylglycerol (total)  (cytoplasm)

10. dgl_prod5
   1,2-Diacyl-sn-glycerol (dihexadecanoyl, n-C16:0) => diacyl - phosphatidylglycerol (total)  (cytoplasm)

11. dgl_prod2
   1 2 Diacyl sn glycerol didodecanoyl n C120 => diacyl - phosphatidylglycerol (total)  (cytoplasm)

12. dgl_prod8
   1 2 Diacyl sn glycerol dioctadec 11 enoyl n C181 => diacyl - phosphatidylglycerol (total)  (cytoplasm)

13. Ornithine cyclodeaminase
   L Ornithine => H+ + Ammonia + L-Proline  (cytoplasm)

14. generic_biomass
   0.1364 L-Alanine + 0.1349 L-Arginine + 0.6245 L-Asparagine + 0.2994 L-Aspartate + 60.01 ATP + 0.0674 L-Cysteine + 0.1353 L-Glutamine + 0.3505 L-Glutamate + 0.1827 Glycine + 0.1063 L-Histidine + 0.3566 L-Isoleucine + 0.3405 L-Leucine + 0.5124 L-Lysine + 0.1019 L-Methionine + 0.1823 L-Phenylalanine + 0.1085 L-Proline + 0.3055 L-Serine + 0.2045 L-Threonine + 0.02095 L-Tryptophan + 0.1379 L-Tyrosine + 0.203 L-Valine => 59.81 ADP + biomass + 59.81 H+ + 59.806 Phosphate  (cytoplasm)

15. Cysteine lyase (nadph)
   L-Cysteine + H+ + NADPH => L-Alanine + Hydrogen sulfide + NADP+  (cytoplasm)